One subsystem of Path2Models BMID000000140602, a genome-scale metabolic model of Burkholderia gladioli (strain BSR3): 26 reactions and 62 genes.
The model assigns no subsystems; reactions are grouped by the KEGG pathway of their KEGG reaction, so a group may be only a fragment of its pathway. Arrows are two-way because the pipeline did not curate directions.

- 2 H(+) + succinate(2-) + NADPH <-> 4-oxobutanoate + H2O + NADP(+) in the intracellular. Succinate-semialdehyde:NADP+ oxidoreductase (EC 1.2.1.16, 1.2.1.79), encoded by bgla_1g15150 or bgla_1g15960 or bgla_1g28540 or bgla_2g04900 or bgla_2g20860 or bgla_2g26420 or bgla_2g29310 or MetaCyc_GHSQ_6042_MONOMER or MetaCyc_GHSQ_6061_MONOMER or MetaCyc_GHSQ_6617_MONOMER or MetaCyc_GHSQ_1546_MONOMER or MetaCyc_GHSQ_4461_MONOMER. KEGG R00714.
- 2 H(+) + NADH(2-) + succinate(2-) <-> 4-oxobutanoate + H2O + NAD(+) in the intracellular. Succinate-semialdehyde:NAD+ oxidoreductase (EC 1.2.1.16, 1.2.1.24), encoded by bgla_1g15150 or bgla_1g15960 or bgla_1g28540 or bgla_2g04900 or bgla_2g20860 or bgla_2g26420 or bgla_2g29310 or MetaCyc_GHSQ_4461_MONOMER. KEGG R00713.
- 3,4-dihydroxyphenylethyleneglycol + NAD(+) <-> H(+) + NADH(2-) + 3,4-dihydroxymandelaldehyde in the intracellular. 3,4-dihydroxyphenylethyleneglycol:NAD+ oxidoreductase (EC 1.1.1.1), encoded by bgla_1g21180 or bgla_1g27070 or bgla_1g33020 or bgla_2g08380 or bgla_2g10430 or bgla_2g15790 or MetaCyc_GHSQ_4779_MONOMER or MetaCyc_GHSQ_4805_MONOMER or MetaCyc_GHSQ_5013_MONOMER or MetaCyc_GHSQ_6674_MONOMER or MetaCyc_GHSQ_6697_MONOMER or MetaCyc_GHSQ_6905_MONOMER or MetaCyc_GHSQ_1276_MONOMER or MetaCyc_GHSQ_2238_MONOMER or MetaCyc_GHSQ_2408_MONOMER or MetaCyc_GHSQ_2758_MONOMER or MetaCyc_GHSQ_2992_MONOMER or MetaCyc_GHSQ_3428_MONOMER. KEGG R04880.
- H(+) + H(+) + NADH(2-) + 3,4-dihydroxymandelate <-> 3,4-dihydroxymandelaldehyde + H2O + NAD(+) in the intracellular. 3,4-Dihydroxymandelaldehyde:NAD+ oxidoreductase (EC 1.2.1.3, 1.2.1.5), encoded by MetaCyc_GHSQ_4809_MONOMER or MetaCyc_GHSQ_6906_MONOMER or MetaCyc_GHSQ_493_MONOMER or MetaCyc_GHSQ_2907_MONOMER or MetaCyc_GHSQ_3853_MONOMER. KEGG R04882.
- H2O + (3,4-dihydroxyphenyl)acetate + NAD(+) <-> H(+) + NADH(2-) + dioxygen + 4-hydroxyphenylacetate in the intracellular. 4-hydroxyphenylacetate,NADH:oxygen oxidoreductase (3-hydroxylating) (EC 1.14.14.9), encoded by bgla_1g15200 or bgla_2g22850. KEGG R02698.
- H2O + (3,4-dihydroxyphenyl)acetate + NAD(+) <-> H(+) + NADH(2-) + 3-hydroxyphenylacetate + dioxygen in the intracellular. 3-Hydroxyphenylacetate,NADH:oxygen oxidoreductase (3-hydroxylating) (EC 1.14.14.9), encoded by bgla_1g15200 or bgla_2g22850. KEGG R03299.
- 2 H(+) + NADH(2-) + vanillylmandelate <-> 3-methoxy-4-hydroxyphenylglycolaldehyde + H2O + NAD(+) in the intracellular. 3-Methoxy-4-hydroxyphenylglycolaldehyde:NAD+ oxidoreductase (EC 1.2.1.3, 1.2.1.5), encoded by MetaCyc_GHSQ_4809_MONOMER or MetaCyc_GHSQ_6906_MONOMER or MetaCyc_GHSQ_493_MONOMER or MetaCyc_GHSQ_2907_MONOMER or MetaCyc_GHSQ_3853_MONOMER. KEGG R04891.
- 2 H(+) + NADH(2-) + (3,4-dihydroxyphenyl)acetate <-> 3,4-dihydroxyphenylacetaldehyde + H2O + NAD(+) in the intracellular. 3,4-Dihydroxyphenylacetaldehyde:NAD+ oxidoreductase (EC 1.2.1.29, 1.2.1.3, 1.2.1.5), encoded by MetaCyc_GHSQ_4809_MONOMER or MetaCyc_GHSQ_6906_MONOMER or MetaCyc_GHSQ_493_MONOMER or MetaCyc_GHSQ_2907_MONOMER or MetaCyc_GHSQ_3853_MONOMER. KEGG R03300.
- 2 H(+) + NADH(2-) + (3E)-5-oxopent-3-ene-1,2,5-tricarboxylate <-> 5-Carboxymethyl-2-hydroxymuconic semialdehyde + H2O + NAD(+) in the intracellular. 5-carboxymethyl-2-hydroxymuconic-semialdehyde:NAD+ oxidoreductase (EC 1.1.1.312, 1.2.1.45, 1.2.1.60), encoded by MetaCyc_GHSQ_4461_MONOMER. KEGG R04418.
- H(+) + 5-Carboxymethyl-2-hydroxymuconic semialdehyde <-> dioxygen + (3,4-dihydroxyphenyl)acetate in the intracellular. 3,4-Dihydroxyphenylacetate:oxygen 2,3-oxidoreductase (decyclizing) (EC 1.13.11.15), no gene assigned. KEGG R03303.
- CO(2) + homogentisate <-> 3-(4-hydroxyphenyl)pyruvate + dioxygen in the intracellular. 4-Hydroxyphenylpyruvate:oxygen oxidoreductase (hydroxylating,decarboxylating) (EC 1.13.11.27), encoded by bgla_1g02670 or bgla_2g05560 or bgla_2g14940 or MetaCyc_GHSQ_4527_MONOMER or MetaCyc_GHSQ_5465_MONOMER or MetaCyc_GHSQ_266_MONOMER. KEGG R02521.
- 2-oxoglutarate + L-tyrosine zwitterion <-> 3-(4-hydroxyphenyl)pyruvate + L-glutamate in the intracellular. L-tyrosine:2-oxoglutarate aminotransferase (EC 2.6.1.1, 2.6.1.5, 2.6.1.57, 2.6.1.9), encoded by bgla_1g03770 or bgla_1g16370 or bgla_1g35010 or bgla_1g28890 or bgla_2g14000 or MetaCyc_GHSQ_5371_MONOMER. KEGG R00734.
- H(+) + H2O + dioxygen + L-tyrosine zwitterion <-> H(+) + NH4(+) + 3-(4-hydroxyphenyl)pyruvate + hydrogen peroxide in the intracellular. L-Tyrosine:oxygen oxidoreductase (deaminating) (EC 1.4.3.2), encoded by bgla_1g03770 or bgla_1g16370 or bgla_1g28890 or bgla_1g35010 or bgla_2g14000. KEGG R00729.
- pyruvate + L-tyrosine zwitterion <-> 3-(4-hydroxyphenyl)pyruvate + L-alanine zwitterion in the intracellular. L-tyrosine:pyruvate aminotransferase (EC 2.6.1.58), encoded by bgla_1g03770 or bgla_1g16370 or bgla_1g28890 or bgla_1g35010 or bgla_2g14000. KEGG R09254.
- H(+) + 4-maleylacetoacetate <-> homogentisate + dioxygen in the intracellular. Homogentisate:oxygen 1,2-oxidoreductase (decyclizing) (EC 1.13.11.5), encoded by bgla_2g24530 or MetaCyc_GHSQ_6428_MONOMER. KEGG R02519.
- 2 H2O + indole-5,6-quinone-2-carboxylate <-> 2 H(+) + 5,6-dihydroxyindole-2-carboxylate + dioxygen in the intracellular. 5,6-Dihydroxyindole-2-carboxylate:oxygen oxidoreductase (EC 1.14.18.-), no gene assigned. KEGG R08965.
- L-Dopachrome <-> 5,6-dihydroxyindole-2-carboxylate in the intracellular. L-Dopachrome delta7-delta2-isomerase (EC 5.3.3.12), encoded by MetaCyc_GHSQ_466_MONOMER. KEGG R03673.
- 2 H2O + 2 indole-5,6-quinone <-> 2 5,6-dihydroxyindole + dioxygen in the intracellular. 5,6-dihydroxyindole:oxygen oxidoreductase (EC 1.14.18.1), no gene assigned. KEGG R04884.
- H(+) + L-Dopachrome <-> CO(2) + 5,6-dihydroxyindole in the intracellular. R03674 (EC 1.14.18.1), no gene assigned. KEGG R03674.
- H(+) + NADH(2-) + (4-hydroxyphenyl)acetaldehyde <-> 2-(4-hydroxyphenyl)ethanol + NAD(+) in the intracellular. 4-Hydroxyphenylethanol:NAD+ oxidoreductase (EC 1.1.1.1, 1.1.1.90), encoded by MetaCyc_GHSQ_4779_MONOMER or MetaCyc_GHSQ_4805_MONOMER or MetaCyc_GHSQ_5013_MONOMER or MetaCyc_GHSQ_6674_MONOMER or MetaCyc_GHSQ_6697_MONOMER or MetaCyc_GHSQ_6905_MONOMER or MetaCyc_GHSQ_1276_MONOMER or MetaCyc_GHSQ_2238_MONOMER or MetaCyc_GHSQ_2408_MONOMER or MetaCyc_GHSQ_2758_MONOMER or MetaCyc_GHSQ_2992_MONOMER or MetaCyc_GHSQ_3428_MONOMER. KEGG R04304.
- 4-oxobutanoate + pyruvate <-> 4-hydroxy-2-ketopimelate in the intracellular. 4-hydroxy-2-oxo-heptandioate succinate semialdehyde-lyase (pyruvate-forming) (EC 4.1.2.-, 4.1.2.n4), encoded by bgla_2g12800 or MetaCyc_GHSQ_5250_MONOMER. KEGG R01645, R01647.
- 2-oxohept-3-enedioate + H2O <-> 4-hydroxy-2-ketopimelate in the intracellular. R04895 (EC 4.2.1.-), no gene assigned. KEGG R04895, R06897.
- 3-maleylpyruvate <-> 3-fumarylpyruvate in the intracellular. 3-Maleylpyruvate cis-trans-isomerase (EC 5.2.1.2, 5.2.1.4), encoded by bgla_1g35060. KEGG R03868.
- H2O + 3-fumarylpyruvate <-> H(+) + pyruvate + fumarate(2-) in the intracellular. 3-fumarylpyruvate fumarylhydrolase (EC 3.7.1.-, 3.7.1.20, 3.7.1.5), encoded by bgla_2g14350. KEGG R01085.
- H2O + 4-fumarylacetoacetate(2-) <-> H(+) + acetoacetate + fumarate(2-) in the intracellular. 4-fumarylacetoacetate fumarylhydrolase (EC 3.7.1.2), encoded by bgla_1g36040 or bgla_2g24520 or MetaCyc_GHSQ_5406_MONOMER or MetaCyc_GHSQ_6427_MONOMER or MetaCyc_GHSQ_3679_MONOMER. KEGG R01364.
- 4-maleylacetoacetate <-> 4-fumarylacetoacetate(2-) in the intracellular. 4-Maleylacetoacetate cis-trans-isomerase (EC 5.2.1.2), encoded by MetaCyc_GHSQ_6426_MONOMER. KEGG R03181.

Subsystem: Tyrosine metabolism